Transport, periplasmatic in Escherichia coli 541 1 (part 4 of 6)
Subsystem of AGORA2 Escherichia coli 541 1, a genome-scale metabolic model of Escherichia coli 541 1, version 2.01. It holds 1156 reactions.

- ATP [cytosol] + Glycyl-L-asparagine [periplasm] + H2O [cytosol] => ADP [cytosol] + Glycyl-L-asparagine [cytosol] + H+ [cytosol] + phosphate [cytosol]. Glycyl-L-asparagine transport via ABC system, periplasmatic, no gene assigned.
- Glycyl-L-aspartate [extracellular space] <=> Glycyl-L-aspartate [periplasm]. Glycyl-L-aspartate diffusion extracellular to periplasm, no gene assigned.
- ATP [cytosol] + Glycyl-L-aspartate [periplasm] + H2O [cytosol] => ADP [cytosol] + Glycyl-L-aspartate [cytosol] + H+ [cytosol] + phosphate [cytosol]. Glycyl-L-aspartate transport via ABC system, periplasmatic, no gene assigned.
- glycine betaine [extracellular space] <=> glycine betaine [periplasm]. glycine betaine diffusion extracellular to periplasm, no gene assigned.
- ATP [cytosol] + glycine betaine [periplasm] + H2O [cytosol] => ADP [cytosol] + glycine betaine [cytosol] + H+ [cytosol] + phosphate [cytosol]. Glycine betaine transport via ABC system, periplasmatic, no gene assigned.
- glycine betaine [periplasm] + H+ [periplasm] <=> glycine betaine [cytosol] + H+ [cytosol]. Glycine betaine transport via proton symport, reversible, periplasmatic, no gene assigned.
- Glycerol 3-phosphate [extracellular space] <=> Glycerol 3-phosphate [periplasm]. Glycerol 3-phosphate diffusion extracellular to periplasm, no gene assigned.
- ATP [cytosol] + Glycerol 3-phosphate [periplasm] + H2O [cytosol] => ADP [cytosol] + Glycerol 3-phosphate [cytosol] + H+ [cytosol] + phosphate [cytosol]. sn-Glycerol 3-phosphate transport via ABC system, periplasmatic (EC 3.6.3.20), no gene assigned.
- Glycerol 3-phosphate [periplasm] + H+ [periplasm] => Glycerol 3-phosphate [cytosol] + H+ [cytosol]. glycerol-3-phosphate transport in via proton symport irreversible, periplasmatic, no gene assigned.
- glycolate [extracellular space] <=> glycolate [periplasm]. glycolate diffusion extracellular to periplasm, no gene assigned.
- glycolate [periplasm] + H+ [periplasm] <=> glycolate [cytosol] + H+ [cytosol]. glycolate transport via proton symport, reversible, periplasmatic, no gene assigned.
- Gly-Cys [extracellular space] <=> Gly-Cys [periplasm]. Gly-Cys diffusion extracellular to periplasm, no gene assigned.
- ATP [cytosol] + Gly-Cys [periplasm] + H2O [cytosol] => ADP [cytosol] + Gly-Cys [cytosol] + H+ [cytosol] + phosphate [cytosol]. Gly-Cys ABC transporter, periplasmatic, no gene assigned.
- Glycerol [extracellular space] <=> Glycerol [periplasm]. Glycerol diffusion extracellular to periplasm, no gene assigned.
- Glycerol [cytosol] <=> Glycerol [periplasm]. Glycerol Transport via Channel, periplasmatic, no gene assigned.
- Glycyl-L-glutamine [extracellular space] <=> Glycyl-L-glutamine [periplasm]. Glycyl-L-glutamine diffusion extracellular to periplasm, no gene assigned.
- ATP [cytosol] + Glycyl-L-glutamine [periplasm] + H2O [cytosol] => ADP [cytosol] + Glycyl-L-glutamine [cytosol] + H+ [cytosol] + phosphate [cytosol]. Glycyl-L-glutamine transport via ABC system, periplasmatic, no gene assigned.
- Glycyl-L-glutamate [extracellular space] <=> Glycyl-L-glutamate [periplasm]. Glycyl-L-glutamate diffusion extracellular to periplasm, no gene assigned.
- ATP [cytosol] + Glycyl-L-glutamate [periplasm] + H2O [cytosol] => ADP [cytosol] + Glycyl-L-glutamate [cytosol] + H+ [cytosol] + phosphate [cytosol]. Glycyl-L-glutamate transport via ABC system, periplasmatic, no gene assigned.
- Glycylleucine [extracellular space] <=> Glycylleucine [periplasm]. Glycylleucine diffusion extracellular to periplasm, no gene assigned.
- Glycylleucine [periplasm] + H+ [periplasm] => Glycylleucine [cytosol] + H+ [cytosol]. Transport of Glycylleucine by the Apical Pept1 Amino Acid Transporters, periplasmatic, no gene assigned.
- Glycyl-L-methionine [extracellular space] <=> Glycyl-L-methionine [periplasm]. Glycyl-L-methionine diffusion extracellular to periplasm, no gene assigned.
- ATP [cytosol] + Glycyl-L-methionine [periplasm] + H2O [cytosol] => ADP [cytosol] + Glycyl-L-methionine [cytosol] + H+ [cytosol] + phosphate [cytosol]. Glycyl-L-methionine transport via ABC system, periplasmatic, no gene assigned.
- Glycylphenylalanine [extracellular space] <=> Glycylphenylalanine [periplasm]. Glycylphenylalanine diffusion extracellular to periplasm, no gene assigned.
- ATP [cytosol] + Glycylphenylalanine [periplasm] + H2O [cytosol] => ADP [cytosol] + Glycylphenylalanine [cytosol] + H+ [cytosol] + phosphate [cytosol]. Glycyl-L-phenylalanine transport via ABC system, periplasmatic, no gene assigned.
- Glycylproline [extracellular space] <=> Glycylproline [periplasm]. Glycylproline diffusion extracellular to periplasm, no gene assigned.
- ATP [cytosol] + Glycylproline [periplasm] + H2O [cytosol] => ADP [cytosol] + Glycylproline [cytosol] + H+ [cytosol] + phosphate [cytosol]. Glycyl-L-proline transport via ABC system, periplasmatic, no gene assigned.
- Glycyl-L-tyrosine [extracellular space] <=> Glycyl-L-tyrosine [periplasm]. Glycyl-L-tyrosine diffusion extracellular to periplasm, no gene assigned.
- ATP [cytosol] + Glycyl-L-tyrosine [periplasm] + H2O [cytosol] => ADP [cytosol] + Glycyl-L-tyrosine [cytosol] + H+ [cytosol] + phosphate [cytosol]. Glycyl-L-tyrosine transport via ABC system, periplasmatic, no gene assigned.
- Glycine [extracellular space] <=> Glycine [periplasm]. Glycine diffusion extracellular to periplasm, no gene assigned.
- Glycine [periplasm] + H+ [periplasm] <=> Glycine [cytosol] + H+ [cytosol]. Glycine Reversible Transport via Proton Symport, periplasmatic, no gene assigned.
- Gemfibrozil 1-O-Beta-Glucuronide [extracellular space] <=> Gemfibrozil 1-O-Beta-Glucuronide [periplasm]. Gemfibrozil 1-O-Beta-Glucuronide diffusion extracellular to periplasm, no gene assigned.
- Gemfibrozil 1-O-Beta-Glucuronide [periplasm] + H+ [periplasm] => Gemfibrozil 1-O-Beta-Glucuronide [cytosol] + H+ [cytosol]. Glucuronate transport in via proton symport Gemfibrozil 1-O-Beta-Glucuronide, periplasmatic, no gene assigned.
- M3 Glucuronide [extracellular space] <=> M3 Glucuronide [periplasm]. M3 Glucuronide diffusion extracellular to periplasm, no gene assigned.
- M3 Glucuronide [periplasm] + H+ [periplasm] => M3 Glucuronide [cytosol] + H+ [cytosol]. Glucuronate transport in via proton symport M3 Glucuronide, periplasmatic, no gene assigned.
- Gemfibrozil M3 (Benzoic Acid Metabolite) [cytosol] => Gemfibrozil M3 (Benzoic Acid Metabolite) [periplasm]. beta-glucuronidase reaction product export Gemfibrozil M3 (Benzoic Acid Metabolite), periplasmatic, no gene assigned.
- Gemfibrozil M3 (Benzoic Acid Metabolite) [extracellular space] <=> Gemfibrozil M3 (Benzoic Acid Metabolite) [periplasm]. Gemfibrozil M3 (Benzoic Acid Metabolite) diffusion extracellular to periplasm, no gene assigned.
- M2 Glucuronide [extracellular space] <=> M2 Glucuronide [periplasm]. M2 Glucuronide diffusion extracellular to periplasm, no gene assigned.
- M2 Glucuronide [periplasm] + H+ [periplasm] => M2 Glucuronide [cytosol] + H+ [cytosol]. Glucuronate transport in via proton symport M2 Glucuronide, periplasmatic, no gene assigned.
- Gemfibrozil M2 (Benzyl Alcohol Metabolite) [cytosol] => Gemfibrozil M2 (Benzyl Alcohol Metabolite) [periplasm]. beta-glucuronidase reaction product export Gemfibrozil M2 (Benzyl Alcohol Metabolite), periplasmatic, no gene assigned.
- Gemfibrozil M2 (Benzyl Alcohol Metabolite) [extracellular space] <=> Gemfibrozil M2 (Benzyl Alcohol Metabolite) [periplasm]. Gemfibrozil M2 (Benzyl Alcohol Metabolite) diffusion extracellular to periplasm, no gene assigned.
- M1 Glucuronide [extracellular space] <=> M1 Glucuronide [periplasm]. M1 Glucuronide diffusion extracellular to periplasm, no gene assigned.
- M1 Glucuronide [periplasm] + H+ [periplasm] => M1 Glucuronide [cytosol] + H+ [cytosol]. Glucuronate transport in via proton symport M1 Glucuronide, periplasmatic, no gene assigned.
- Gemfibrozil M1 (4-Ring Hydroxylated Metabolite) [cytosol] => Gemfibrozil M1 (4-Ring Hydroxylated Metabolite) [periplasm]. beta-glucuronidase reaction product export Gemfibrozil M1 (4-Ring Hydroxylated Metabolite), periplasmatic, no gene assigned.
- Gemfibrozil M1 (4-Ring Hydroxylated Metabolite) [extracellular space] <=> Gemfibrozil M1 (4-Ring Hydroxylated Metabolite) [periplasm]. Gemfibrozil M1 (4-Ring Hydroxylated Metabolite) diffusion extracellular to periplasm, no gene assigned.
- Gemfibrozil [cytosol] => Gemfibrozil [periplasm]. beta-glucuronidase reaction product export Gemfibrozil, periplasmatic, no gene assigned.
- Gemfibrozil [extracellular space] <=> Gemfibrozil [periplasm]. Gemfibrozil diffusion extracellular to periplasm, no gene assigned.
- Guanosine [extracellular space] <=> Guanosine [periplasm]. Guanosine diffusion extracellular to periplasm, no gene assigned.
- Guanosine [periplasm] + H+ [periplasm] <=> Guanosine [cytosol] + H+ [cytosol]. Guanosine Transport in via Proton Symport Reversible, periplasmatic, no gene assigned.
- glucuronide-thiomethyl-acetaminophen conjugate [extracellular space] <=> glucuronide-thiomethyl-acetaminophen conjugate [periplasm]. glucuronide-thiomethyl-acetaminophen conjugate diffusion extracellular to periplasm, no gene assigned.
- glucuronide-thiomethyl-acetaminophen conjugate [periplasm] + H+ [periplasm] => glucuronide-thiomethyl-acetaminophen conjugate [cytosol] + H+ [cytosol]. Glucuronate transport in via proton symport glucuronide-thiomethyl-acetaminophen conjugate, periplasmatic, no gene assigned.
- H2O [extracellular space] <=> H2O [periplasm]. Water diffusion extracellular to periplasm, no gene assigned.
- H2O [periplasm] <=> H2O [cytosol]. H2O Transport via Diffusion, periplasmatic, no gene assigned.
- Hydrogen [cytosol] <=> Hydrogen [periplasm]. hydrogen transport, periplasmatic, no gene assigned.
- Hydrogen [extracellular space] <=> Hydrogen [periplasm]. Hydrogen diffusion extracellular to periplasm, no gene assigned.
- Hexadecanoate (n-C16:0) [extracellular space] <=> Hexadecanoate (n-C16:0) [periplasm]. Hexadecanoate (n-C16:0) diffusion extracellular to periplasm, no gene assigned.
- H+ [periplasm] + Hexadecanoate (n-C16:0) [periplasm] => H+ [cytosol] + Hexadecanoate (n-C16:0) [cytosol]. Hexadecanoate transport via proton symport, periplasmatic, no gene assigned.
- hexanesulfonate [extracellular space] <=> hexanesulfonate [periplasm]. hexanesulfonate diffusion extracellular to periplasm, no gene assigned.
- ATP [cytosol] + H2O [cytosol] + hexanesulfonate [periplasm] => ADP [cytosol] + H+ [cytosol] + hexanesulfonate [cytosol] + phosphate [cytosol]. hexanesulfonate transport via ABC system, periplasmatic, no gene assigned.
- ATP [cytosol] + H2O [cytosol] + Hg2+ [cytosol] => ADP [cytosol] + H+ [cytosol] + Hg2+ [periplasm] + phosphate [cytosol]. Mercury (Hg+2) ABC transporter, periplasmatic, no gene assigned.
- Hg2+ [extracellular space] <=> Hg2+ [periplasm]. Hg2+ diffusion extracellular to periplasm, no gene assigned.
- L-histidine [extracellular space] <=> L-histidine [periplasm]. L-histidine diffusion extracellular to periplasm, no gene assigned.
- L-histidine [cytosol] <=> L-histidine [periplasm]. Transport of L-Histidine by Y+ Transporter, periplasmatic, no gene assigned.
- ATP [cytosol] + H2O [cytosol] + L-histidine [periplasm] => ADP [cytosol] + H+ [cytosol] + L-histidine [cytosol] + phosphate [cytosol]. L-histidine transport via ABC system, periplasmatic (EC 3.6.3.21), no gene assigned.
- H+ [periplasm] + L-histidine [periplasm] => H+ [cytosol] + L-histidine [cytosol]. L histidine transport in via proton symport, periplasmatic, no gene assigned.
- Hesperetin 3,7-Diglucuronide [extracellular space] <=> Hesperetin 3,7-Diglucuronide [periplasm]. Hesperetin 3,7-Diglucuronide diffusion extracellular to periplasm, no gene assigned.
- H+ [periplasm] + Hesperetin 3,7-Diglucuronide [periplasm] => H+ [cytosol] + Hesperetin 3,7-Diglucuronide [cytosol]. Glucuronate transport in via proton symport Hesperetin 3 7-Diglucuronide, periplasmatic, no gene assigned.
- Hesperetin 3-O-Glucuronide 7-Sulfate [extracellular space] <=> Hesperetin 3-O-Glucuronide 7-Sulfate [periplasm]. Hesperetin 3-O-Glucuronide 7-Sulfate diffusion extracellular to periplasm, no gene assigned.
- H+ [periplasm] + Hesperetin 3-O-Glucuronide 7-Sulfate [periplasm] => H+ [cytosol] + Hesperetin 3-O-Glucuronide 7-Sulfate [cytosol]. Glucuronate transport in via proton symport Hesperetin 3-O-Glucuronide 7-Sulfate, periplasmatic, no gene assigned.
- Hesperetin 3-O-Glucuronide (Aglycone Of Hesperidin) [extracellular space] <=> Hesperetin 3-O-Glucuronide (Aglycone Of Hesperidin) [periplasm]. Hesperetin 3-O-Glucuronide (Aglycone Of Hesperidin) diffusion extracellular to periplasm, no gene assigned.
- H+ [periplasm] + Hesperetin 3-O-Glucuronide (Aglycone Of Hesperidin) [periplasm] => H+ [cytosol] + Hesperetin 3-O-Glucuronide (Aglycone Of Hesperidin) [cytosol]. Glucuronate transport in via proton symport Hesperetin 3-O-Glucuronide (Aglycone Of Hesperidin), periplasmatic, no gene assigned.
- Hesperetin 3-O-Glucuronide (Aglycone Of Hesperidin) [cytosol] => Hesperetin 3-O-Glucuronide (Aglycone Of Hesperidin) [periplasm]. beta-glucuronidase reaction product export Hesperetin 3-O-Glucuronide (Aglycone Of Hesperidin), periplasmatic, no gene assigned.
- Hesperetin 3-O-Sulfate [cytosol] => Hesperetin 3-O-Sulfate [periplasm]. beta-glucuronidase reaction product export Hesperetin 3-O-Sulfate, periplasmatic, no gene assigned.
- Hesperetin 3-O-Sulfate [extracellular space] <=> Hesperetin 3-O-Sulfate [periplasm]. Hesperetin 3-O-Sulfate diffusion extracellular to periplasm, no gene assigned.
- Hesperetin 7-O-Glucuronide 3-Sulfate [extracellular space] <=> Hesperetin 7-O-Glucuronide 3-Sulfate [periplasm]. Hesperetin 7-O-Glucuronide 3-Sulfate diffusion extracellular to periplasm, no gene assigned.
- H+ [periplasm] + Hesperetin 7-O-Glucuronide 3-Sulfate [periplasm] => H+ [cytosol] + Hesperetin 7-O-Glucuronide 3-Sulfate [cytosol]. Glucuronate transport in via proton symport Hesperetin 7-O-Glucuronide 3-Sulfate, periplasmatic, no gene assigned.
- Hesperetin 7-O-Glucuronide (Aglycone Of Hesperidin) [extracellular space] <=> Hesperetin 7-O-Glucuronide (Aglycone Of Hesperidin) [periplasm]. Hesperetin 7-O-Glucuronide (Aglycone Of Hesperidin) diffusion extracellular to periplasm, no gene assigned.
- H+ [periplasm] + Hesperetin 7-O-Glucuronide (Aglycone Of Hesperidin) [periplasm] => H+ [cytosol] + Hesperetin 7-O-Glucuronide (Aglycone Of Hesperidin) [cytosol]. Glucuronate transport in via proton symport Hesperetin 7-O-Glucuronide (Aglycone Of Hesperidin), periplasmatic, no gene assigned.
- Hesperetin 7-O-Glucuronide (Aglycone Of Hesperidin) [cytosol] => Hesperetin 7-O-Glucuronide (Aglycone Of Hesperidin) [periplasm]. beta-glucuronidase reaction product export Hesperetin 7-O-Glucuronide (Aglycone Of Hesperidin), periplasmatic, no gene assigned.
- Hesperetin 7-O-Sulfate [cytosol] => Hesperetin 7-O-Sulfate [periplasm]. beta-glucuronidase reaction product export Hesperetin 7-O-Sulfate, periplasmatic, no gene assigned.
- Hesperetin 7-O-Sulfate [extracellular space] <=> Hesperetin 7-O-Sulfate [periplasm]. Hesperetin 7-O-Sulfate diffusion extracellular to periplasm, no gene assigned.
- Hesperetin [cytosol] => Hesperetin [periplasm]. beta-glucuronidase reaction product export Hesperetin, periplasmatic, no gene assigned.
- Hesperetin [extracellular space] <=> Hesperetin [periplasm]. Hesperetin diffusion extracellular to periplasm, no gene assigned.
- Hypoxanthine [extracellular space] <=> Hypoxanthine [periplasm]. Hypoxanthine diffusion extracellular to periplasm, no gene assigned.
- Hypoxanthine [periplasm] => Hypoxanthine [cytosol]. Hypoxanthine transport irreversible, periplasmatic, no gene assigned.
- H+ [extracellular space] <=> H+ [periplasm]. proton diffusion extracellular to periplasm, no gene assigned.
- ibuprofen acyl glucuronide [extracellular space] <=> ibuprofen acyl glucuronide [periplasm]. ibuprofen acyl glucuronide diffusion extracellular to periplasm, no gene assigned.
- H+ [periplasm] + ibuprofen acyl glucuronide [periplasm] => H+ [cytosol] + ibuprofen acyl glucuronide [cytosol]. Glucuronate transport in via proton symport ibuprofen acyl glucuronide, periplasmatic, no gene assigned.
- ibuprofen-S [cytosol] => ibuprofen-S [periplasm]. beta-glucuronidase reaction product export ibuprofen-S, periplasmatic, no gene assigned.
- ibuprofen-S [extracellular space] <=> ibuprofen-S [periplasm]. ibuprofen-S diffusion extracellular to periplasm, no gene assigned.
- L-Idonate [extracellular space] <=> L-Idonate [periplasm]. L-Idonate diffusion extracellular to periplasm, no gene assigned.
- H+ [periplasm] + L-Idonate [periplasm] <=> H+ [cytosol] + L-Idonate [cytosol]. L-idonate transport via proton symport, reversible, periplasmatic (EC 3.6.3), no gene assigned.
- L-isoleucine [extracellular space] <=> L-isoleucine [periplasm]. L-isoleucine diffusion extracellular to periplasm, no gene assigned.
- ATP [cytosol] + H2O [cytosol] + L-isoleucine [periplasm] => ADP [cytosol] + H+ [cytosol] + L-isoleucine [cytosol] + phosphate [cytosol]. L-isoleucine transport via ABC system, periplasmatic, no gene assigned.
- H+ [periplasm] + L-isoleucine [periplasm] <=> H+ [cytosol] + L-isoleucine [cytosol]. L-isoleucine reversible transport via proton symport, periplasmatic, no gene assigned.
- Indomethacin Glucuronide [extracellular space] <=> Indomethacin Glucuronide [periplasm]. Indomethacin Glucuronide diffusion extracellular to periplasm, no gene assigned.
- H+ [periplasm] + Indomethacin Glucuronide [periplasm] => H+ [cytosol] + Indomethacin Glucuronide [cytosol]. Glucuronate transport in via proton symport Indomethacin Glucuronide, periplasmatic, no gene assigned.
- Indomethacin [cytosol] => Indomethacin [periplasm]. beta-glucuronidase reaction product export Indomethacin, periplasmatic, no gene assigned.
- Indomethacin [extracellular space] <=> Indomethacin [periplasm]. Indomethacin diffusion extracellular to periplasm, no gene assigned.
- indole-3-acetate [extracellular space] <=> indole-3-acetate [periplasm]. indole-3-acetate diffusion extracellular to periplasm, no gene assigned.
- H+ [periplasm] + indole-3-acetate [periplasm] <=> H+ [cytosol] + indole-3-acetate [cytosol]. Indole-3-acetate transport in via proton symport reversible, periplasmatic, no gene assigned.
- Indole [extracellular space] <=> Indole [periplasm]. Indole diffusion extracellular to periplasm, no gene assigned.
- H+ [periplasm] + Indole [periplasm] <=> H+ [cytosol] + Indole [cytosol]. Indole transport via proton symport, reversible, periplasmatic, no gene assigned.
- Inosine [extracellular space] <=> Inosine [periplasm]. Inosine diffusion extracellular to periplasm, no gene assigned.
- H+ [periplasm] + Inosine [periplasm] <=> H+ [cytosol] + Inosine [cytosol]. Inosine Transport in via Proton Symport, Reversible, periplasmatic, no gene assigned.
- Indanyl Glucuronide M1 [extracellular space] <=> Indanyl Glucuronide M1 [periplasm]. Indanyl Glucuronide M1 diffusion extracellular to periplasm, no gene assigned.
- H+ [periplasm] + Indanyl Glucuronide M1 [periplasm] => H+ [cytosol] + Indanyl Glucuronide M1 [cytosol]. Glucuronate transport in via proton symport Indanyl Glucuronide M1, periplasmatic, no gene assigned.
- Indinavir [cytosol] => Indinavir [periplasm]. beta-glucuronidase reaction product export Indinavir, periplasmatic, no gene assigned.
- Indinavir [extracellular space] <=> Indinavir [periplasm]. Indinavir diffusion extracellular to periplasm, no gene assigned.
- Isethionic acid [extracellular space] <=> Isethionic acid [periplasm]. Isethionic acid diffusion extracellular to periplasm, no gene assigned.
- ATP [cytosol] + H2O [cytosol] + Isethionic acid [periplasm] => ADP [cytosol] + H+ [cytosol] + Isethionic acid [cytosol] + phosphate [cytosol]. isethionate transport via ABC system, periplasmatic, no gene assigned.
- Isoniazid [extracellular space] <=> Isoniazid [periplasm]. Isoniazid diffusion extracellular to periplasm, no gene assigned.
- Isoniazid [periplasm] <=> Isoniazid [cytosol]. Isoniazid permease, periplasmatic, no gene assigned.
- Isosorbide 5-Mononitrate 2-Beta-D-Glucuronide [extracellular space] <=> Isosorbide 5-Mononitrate 2-Beta-D-Glucuronide [periplasm]. Isosorbide 5-Mononitrate 2-Beta-D-Glucuronide diffusion extracellular to periplasm, no gene assigned.
- H+ [periplasm] + Isosorbide 5-Mononitrate 2-Beta-D-Glucuronide [periplasm] => H+ [cytosol] + Isosorbide 5-Mononitrate 2-Beta-D-Glucuronide [cytosol]. Glucuronate transport in via proton symport Isosorbide 5-Mononitrate 2-Beta-D-Glucuronide, periplasmatic, no gene assigned.
- Isosorbide 5-Mononitrate [cytosol] => Isosorbide 5-Mononitrate [periplasm]. beta-glucuronidase reaction product export Isosorbide 5-Mononitrate, periplasmatic, no gene assigned.
- Isosorbide 5-Mononitrate [extracellular space] <=> Isosorbide 5-Mononitrate [periplasm]. Isosorbide 5-Mononitrate  diffusion extracellular to periplasm, no gene assigned.
- Ketoprofen Glucuronide [extracellular space] <=> Ketoprofen Glucuronide [periplasm]. Ketoprofen Glucuronide diffusion extracellular to periplasm, no gene assigned.
- H+ [periplasm] + Ketoprofen Glucuronide [periplasm] => H+ [cytosol] + Ketoprofen Glucuronide [cytosol]. Glucuronate transport in via proton symport Ketoprofen Glucuronide, periplasmatic, no gene assigned.
- Ketoprofen (2-(3-Benzoylphenyl)Propionic Acid) [cytosol] => Ketoprofen (2-(3-Benzoylphenyl)Propionic Acid) [periplasm]. beta-glucuronidase reaction product export Ketoprofen (2-(3-Benzoylphenyl)Propionic Acid), periplasmatic, no gene assigned.
- Ketoprofen (2-(3-Benzoylphenyl)Propionic Acid) [extracellular space] <=> Ketoprofen (2-(3-Benzoylphenyl)Propionic Acid) [periplasm]. Ketoprofen (2-(3-Benzoylphenyl)Propionic Acid) diffusion extracellular to periplasm, no gene assigned.
- potassium [extracellular space] <=> potassium [periplasm]. potassium diffusion extracellular to periplasm, no gene assigned.
- potassium [periplasm] <=> potassium [cytosol]. potassium transport via uniport reversible (facilitated diffusion), periplasmatic, no gene assigned.
- H+ [periplasm] + potassium [cytosol] => H+ [cytosol] + potassium [periplasm]. potassium proton antiporter irreversible, periplasmatic, no gene assigned.
- Lactulose [extracellular space] <=> Lactulose [periplasm]. Lactulose diffusion extracellular to periplasm, no gene assigned.
- H+ [periplasm] + Lactulose [periplasm] <=> H+ [cytosol] + Lactulose [cytosol]. Lactulose transport via proton symport, periplasmatic, no gene assigned.
- D-lactate [extracellular space] <=> D-lactate [periplasm]. D-lactate diffusion extracellular to periplasm, no gene assigned.
- H+ [periplasm] + D-lactate [periplasm] <=> H+ [cytosol] + D-lactate [cytosol]. D-Lactate Transport via Proton Symport, periplasmatic, no gene assigned.
- L-lactate [extracellular space] <=> L-lactate [periplasm]. L-lactate diffusion extracellular to periplasm, no gene assigned.
- H+ [periplasm] + L-lactate [periplasm] <=> H+ [cytosol] + L-lactate [cytosol]. L-Lactate Reversible Transport via Proton Symport, periplasmatic, no gene assigned.
- Lactose [extracellular space] <=> Lactose [periplasm]. Lactose diffusion extracellular to periplasm, no gene assigned.
- ATP [cytosol] + H2O [cytosol] + Lactose [periplasm] => ADP [cytosol] + H+ [cytosol] + Lactose [cytosol] + phosphate [cytosol]. lactose transport via ABC system (import), periplasmatic, no gene assigned.
- H+ [periplasm] + Lactose [periplasm] <=> H+ [cytosol] + Lactose [cytosol]. Lactose transport via proton symport, periplasmatic, no gene assigned.
- L-cysteate(1-) [extracellular space] <=> L-cysteate(1-) [periplasm]. L-cysteate(1-) diffusion extracellular to periplasm, no gene assigned.
- L-cysteate(1-) [periplasm] + ATP [cytosol] + H2O [cytosol] => L-cysteate(1-) [cytosol] + ADP [cytosol] + H+ [cytosol] + phosphate [cytosol]. L-cysteate transport via ABC system, periplasmatic, no gene assigned.
- L-leucine [extracellular space] <=> L-leucine [periplasm]. L-leucine diffusion extracellular to periplasm, no gene assigned.
- ATP [cytosol] + H2O [cytosol] + L-leucine [periplasm] => ADP [cytosol] + H+ [cytosol] + L-leucine [cytosol] + phosphate [cytosol]. L-leucine transport via ABC system, periplasmatic, no gene assigned.
- H+ [periplasm] + L-leucine [periplasm] <=> H+ [cytosol] + L-leucine [cytosol]. L-leucine reversible transport via proton symport, periplasmatic, no gene assigned.
- Losartan-E3174/ losartan-M6 [cytosol] => Losartan-E3174/ losartan-M6 [periplasm]. beta-glucuronidase reaction product export Losartan-E3174/ losartan-M6, periplasmatic, no gene assigned.
- Losartan-E3174/ losartan-M6 [extracellular space] <=> Losartan-E3174/ losartan-M6 [periplasm]. Losartan-E3174/ losartan-M6 diffusion extracellular to periplasm, no gene assigned.
- Losartan-N1-glucuronide [extracellular space] <=> Losartan-N1-glucuronide [periplasm]. Losartan-N1-glucuronide diffusion extracellular to periplasm, no gene assigned.
- H+ [periplasm] + Losartan-N1-glucuronide [periplasm] => H+ [cytosol] + Losartan-N1-glucuronide [cytosol]. Glucuronate transport in via proton symport Losartan-N1-glucuronide, periplasmatic, no gene assigned.
- Losartan-M4 (glucuronide derivative) [extracellular space] <=> Losartan-M4 (glucuronide derivative) [periplasm]. Losartan-M4 (glucuronide derivative) diffusion extracellular to periplasm, no gene assigned.
- H+ [periplasm] + Losartan-M4 (glucuronide derivative) [periplasm] => H+ [cytosol] + Losartan-M4 (glucuronide derivative) [cytosol]. Glucuronate transport in via proton symport Losartan-M4 (glucuronide derivative), periplasmatic, no gene assigned.
- Losartan-N2-glucuronide / Losartan-M7 [extracellular space] <=> Losartan-N2-glucuronide / Losartan-M7 [periplasm]. Losartan-N2-glucuronide / Losartan-M7 diffusion extracellular to periplasm, no gene assigned.
- H+ [periplasm] + Losartan-N2-glucuronide / Losartan-M7 [periplasm] => H+ [cytosol] + Losartan-N2-glucuronide / Losartan-M7 [cytosol]. Glucuronate transport in via proton symport Losartan-N2-glucuronide / Losartan-M7, periplasmatic, no gene assigned.
- Losartan [cytosol] => Losartan [periplasm]. beta-glucuronidase reaction product export Losartan, periplasmatic, no gene assigned.
- Losartan [extracellular space] <=> Losartan [periplasm]. Losartan diffusion extracellular to periplasm, no gene assigned.
- Glycodeoxycholic Acid [extracellular space] <=> Glycodeoxycholic Acid [periplasm]. Glycodeoxycholic Acid diffusion extracellular to periplasm, no gene assigned.
- Maltohexaose [extracellular space] <=> Maltohexaose [periplasm]. Maltohexaose diffusion extracellular to periplasm, no gene assigned.
- ATP [cytosol] + H2O [cytosol] + Maltohexaose [periplasm] => ADP [cytosol] + H+ [cytosol] + Maltohexaose [cytosol] + phosphate [cytosol]. maltohexaose transport via ABC system, periplasmatic, no gene assigned.
- maltotriose [extracellular space] <=> maltotriose [periplasm]. maltotriose diffusion extracellular to periplasm, no gene assigned.
- ATP [cytosol] + H2O [cytosol] + maltotriose [periplasm] => ADP [cytosol] + H+ [cytosol] + maltotriose [cytosol] + phosphate [cytosol]. Maltotriose transport via ABC system, periplasmatic (EC 3.6.3), no gene assigned.
- Maltose [extracellular space] <=> Maltose [periplasm]. Maltose diffusion extracellular to periplasm, no gene assigned.
- ATP [cytosol] + H2O [cytosol] + Maltose [periplasm] => ADP [cytosol] + H+ [cytosol] + Maltose [cytosol] + phosphate [cytosol]. maltose transport via ABC system, periplasmatic (EC 3.6.3.19), no gene assigned.
- Maltose [periplasm] + Phosphoenolpyruvate [cytosol] => Maltose 6-phosphate [cytosol] + Pyruvate [cytosol]. maltose transport via PEP:Pyr PTS, periplasmatic, no gene assigned.
- L-malate [extracellular space] <=> L-malate [periplasm]. (S)-malate(2-) diffusion extracellular to periplasm, no gene assigned.
- 2 H+ [periplasm] + L-malate [periplasm] => 2 H+ [cytosol] + L-malate [cytosol]. Malate transport via proton symport (2 H), periplasmatic, no gene assigned.
- H+ [periplasm] + L-malate [periplasm] <=> H+ [cytosol] + L-malate [cytosol]. L-malate reversible transport via proton symport, periplasmatic, no gene assigned.
- D-Mannose 6-phosphate [extracellular space] <=> D-Mannose 6-phosphate [periplasm]. D-Mannose 6-phosphate diffusion extracellular to periplasm, no gene assigned.
- D-Mannose 6-phosphate [periplasm] + 2 phosphate [cytosol] => D-Mannose 6-phosphate [cytosol] + 2 phosphate [periplasm]. Mannose-6-phosphate transport via phosphate antiport, periplasmatic, no gene assigned.
- mannotriose (beta-1,4) [extracellular space] <=> mannotriose (beta-1,4) [periplasm]. mannotriose (beta-1,4) diffusion extracellular to periplasm, no gene assigned.
- ATP [cytosol] + H2O [cytosol] + mannotriose (beta-1,4) [periplasm] => ADP [cytosol] + H+ [cytosol] + mannotriose (beta-1,4) [cytosol] + phosphate [cytosol]. mannotriose transport via ABC transporter, periplasmatic, no gene assigned.
- D-Mannose [extracellular space] <=> D-Mannose [periplasm]. D-Mannose diffusion extracellular to periplasm, no gene assigned.
- ATP [cytosol] + H2O [cytosol] + D-Mannose [periplasm] => ADP [cytosol] + H+ [cytosol] + D-Mannose [cytosol] + phosphate [cytosol]. mannose transport via ABC transporter, periplasmatic, no gene assigned.
- D-Mannose [periplasm] + Phosphoenolpyruvate [cytosol] => D-Mannose 6-phosphate [cytosol] + Pyruvate [cytosol]. D-mannose transport via PEP:Pyr PTS, periplasmatic, no gene assigned.
- Midazolam-Glucuronide [extracellular space] <=> Midazolam-Glucuronide [periplasm]. Midazolam-Glucuronide diffusion extracellular to periplasm, no gene assigned.
- H+ [periplasm] + Midazolam-Glucuronide [periplasm] => H+ [cytosol] + Midazolam-Glucuronide [cytosol]. Glucuronate transport in via proton symport Midazolam-glucuronide, periplasmatic, no gene assigned.
- Midazolam Glucuronide [extracellular space] <=> Midazolam Glucuronide [periplasm]. Midazolam Glucuronide diffusion extracellular to periplasm, no gene assigned.
- H+ [periplasm] + Midazolam Glucuronide [periplasm] => H+ [cytosol] + Midazolam Glucuronide [cytosol]. Glucuronate transport in via proton symport Midazolam Glucuronide, periplasmatic, no gene assigned.
- Midazolam [cytosol] => Midazolam [periplasm]. beta-glucuronidase reaction product export Midazolam, periplasmatic, no gene assigned.
- Midazolam [extracellular space] <=> Midazolam [periplasm]. Midazolam diffusion extracellular to periplasm, no gene assigned.
- Melibiose [extracellular space] <=> Melibiose [periplasm]. Melibiose diffusion extracellular to periplasm, no gene assigned.
- H+ [periplasm] + Melibiose [periplasm] <=> H+ [cytosol] + Melibiose [cytosol]. Melibiose transport in via symport, reversible, periplasmatic, no gene assigned.
- methanol [extracellular space] <=> methanol [periplasm]. methanol diffusion extracellular to periplasm, no gene assigned.
- methanol [periplasm] <=> methanol [cytosol]. Methanol Diffusion, periplasmatic, no gene assigned.
- L-methionyl-L-alanine [extracellular space] <=> L-methionyl-L-alanine [periplasm]. L-methionyl-L-alanine diffusion extracellular to periplasm, no gene assigned.
- ATP [cytosol] + H2O [cytosol] + L-methionyl-L-alanine [periplasm] => ADP [cytosol] + H+ [cytosol] + L-methionyl-L-alanine [cytosol] + phosphate [cytosol]. L-methionyl-L-alanine transport via ABC system, periplasmatic, no gene assigned.
- L-methionine-R-sulfoxide [extracellular space] <=> L-methionine-R-sulfoxide [periplasm]. L-methionine-R-sulfoxide diffusion extracellular to periplasm, no gene assigned.
- ATP [cytosol] + H2O [cytosol] + L-methionine-R-sulfoxide [periplasm] => ADP [cytosol] + H+ [cytosol] + L-methionine-R-sulfoxide [cytosol] + phosphate [cytosol]. L-methionine R-oxide transport via ABC system, periplasmatic, no gene assigned.
- L-Methionine Sulfoxide [extracellular space] <=> L-Methionine Sulfoxide [periplasm]. L-Methionine Sulfoxide diffusion extracellular to periplasm, no gene assigned.
- ATP [cytosol] + H2O [cytosol] + L-Methionine Sulfoxide [periplasm] => ADP [cytosol] + H+ [cytosol] + L-Methionine Sulfoxide [cytosol] + phosphate [cytosol]. L-methionine S-oxide transport via ABC system, periplasmatic, no gene assigned.
- D-Methionine [extracellular space] <=> D-Methionine [periplasm]. D-Methionine diffusion extracellular to periplasm, no gene assigned.
- ATP [cytosol] + H2O [cytosol] + D-Methionine [periplasm] => ADP [cytosol] + H+ [cytosol] + D-Methionine [cytosol] + phosphate [cytosol]. D-methionine transport via ABC system, periplasmatic, no gene assigned.
- L-methionine [extracellular space] <=> L-methionine [periplasm]. L-methionine diffusion extracellular to periplasm, no gene assigned.
- magnesium [extracellular space] <=> magnesium [periplasm]. magnesium diffusion extracellular to periplasm, no gene assigned.
- ATP [cytosol] + H2O [cytosol] + magnesium [periplasm] => ADP [cytosol] + H+ [cytosol] + magnesium [cytosol] + phosphate [cytosol]. magnesium transport via ABC system, periplasmatic, no gene assigned.
- magnesium [cytosol] <=> magnesium [periplasm]. magnesium transport in/out via permease (no H+), periplasmatic, no gene assigned.
- Misonidazole Glucuronide [extracellular space] <=> Misonidazole Glucuronide [periplasm]. Misonidazole Glucuronide diffusion extracellular to periplasm, no gene assigned.
- H+ [periplasm] + Misonidazole Glucuronide [periplasm] => H+ [cytosol] + Misonidazole Glucuronide [cytosol]. Glucuronate transport in via proton symport Misonidazole Glucuronide, periplasmatic, no gene assigned.
- Misonidazole [cytosol] => Misonidazole [periplasm]. beta-glucuronidase reaction product export Misonidazole, periplasmatic, no gene assigned.
- Misonidazole [extracellular space] <=> Misonidazole [periplasm]. Misonidazole diffusion extracellular to periplasm, no gene assigned.
- Menaquinone 8 [cytosol] <=> Menaquinone 8 [periplasm]. Menaquinone Secretion/ Uptake (Menaquinone 8), periplasmatic, no gene assigned.
- Menaquinone 8 [extracellular space] <=> Menaquinone 8 [periplasm]. Menaquinone 8 diffusion extracellular to periplasm, no gene assigned.
- Mn2+ [extracellular space] <=> Mn2+ [periplasm]. Mn2+ diffusion extracellular to periplasm, no gene assigned.